Lactobacillus plantarum strain NAB1 (Tjmoutinho/Lactobacillus): Methane metabolism
Organism: Lactiplantibacillus plantarum
3 reactions and 6 genes.
The model file names no subsystems; reactions are grouped by the subsystem or pathway that their identifiers have in BiGG, VMH, KEGG or MetaCyc, so a group may be only a fragment of its pathway.

- ATP + D-fructose-6-phosphate ⇌ ADP + H+ + D-fructose-1,6-bisphosphate in the cytosol. ATP:D-fructose-6-phosphate 1-phosphotransferase (EC 2.7.1.11), encoded by 1590_._226_._peg_._2062 or (1590_._226_._peg_._2609 or 1590_._226_._peg_._843).
- H2O + D-fructose-1,6-bisphosphate → Phosphate + D-fructose-6-phosphate in the cytosol. D-Fructose-1,6-bisphosphate 1-phosphohydrolase (EC 3.1.3.11), encoded by 1590_._226_._peg_._1002 or 1590_._226_._peg_._184.
- D-fructose-1,6-bisphosphate ⇌ Glycerone-phosphate + Glyceraldehyde3-phosphate in the cytosol. D-fructose-1,6-bisphosphate D-glyceraldehyde-3-phosphate-lyase (glycerone-phosphate-forming) (EC 4.1.2.13), encoded by 1590_._226_._peg_._2527.

Genes: 1590_._226_._peg_._2062, 1590_._226_._peg_._2609, 1590_._226_._peg_._843, 1590_._226_._peg_._1002, 1590_._226_._peg_._184, 1590_._226_._peg_._2527